One subsystem of Results_151012_ethanol_0.25_iMM904_NADcorrected_1127_FTHFLm_YPEtoh (tlawrence3/Tasmanian-Devil), a genome-scale metabolic model of Saccharomyces cerevisiae S288C: 13 reactions and 14 genes.
The model file names no subsystems; reactions are grouped by the subsystem or pathway that their identifiers have in BiGG, VMH, KEGG or MetaCyc, so a group may be only a fragment of its pathway.

- L_Cystathionine + H2O → L_Homocysteine + Ammonium + Pyruvate in the peroxisome. Cystathione b lyase  peroxisomal (EC 4.4.1.8), encoded by STR3 [YGL184C].
- Acetyl_CoA + L_Homoserine ⇌ O Acetyl L homoserine + Coenzyme_A in the cytosol. Homoserine O trans acetylase (EC 2.3.1.31), encoded by MET2 [YNL277W].
- O Acetyl L homoserine + Hydrogen_sulfide → Acetate + H + L_Homocysteine in the cytosol. O acetylhomoserine  thiol  lyase (EC 2.5.1.49), encoded by MET17 [YLR303W].
- L_Homocysteine + L_Serine → L_Cystathionine + H2O in the cytosol. Cystathionine beta synthase (EC 4.2.1.22), encoded by CYS4 [YGR155W].
- L_Cystathionine + H2O → 2_Oxobutanoate + L_Cysteine + Ammonium in the cytosol. Cystathionine g lyase (EC 4.4.1.1), encoded by CYS3 [YAL012W].
- H2O + O Succinyl L homoserine ⇌ 2_Oxobutanoate + H + Ammonium + Succinate in the cytosol. O succinylhomoserine lyase  elimination   reversible (EC 2.5.1.48, 4.2.99.9, 4.3.1), encoded by YML082W.
- O Acetyl L homoserine + L_Cysteine → Acetate + L_Cystathionine + H in the cytosol. Metb1 (rev) (EC 2.5.1.48), encoded by STR2 [YJR130C].
- L_Cystathionine + H2O → L_Homocysteine + Ammonium + Pyruvate in the cytosol. Cystathionine b-lyase (EC 4.4.1.8), encoded by IRC7 [YFR055W].
- S Adenosyl L methionine + L_Homocysteine → S Adenosyl L homocysteine + H + L_Methionine in the cytosol. Homocysteine S-methyltransferase (EC 2.1.1, 2.1.1.10), encoded by SAM4 [YPL273W] or MHT1 [YLL062C].
- S Adenosyl L homocysteine + H2O → Adenosine + L_Homocysteine in the cytosol. Adenosylhomocysteinase (EC 3.3.1.1), encoded by SAH1 [YER043C].
- 5_Methyltetrahydrofolate + L_Homocysteine → H + L_Methionine + 5 6 7 8 Tetrahydrofolate in the cytosol. Methionine synthase (EC 2.1.1.13), encoded by MET6 [YER091C].
- ATP + H2O + L_Methionine → S Adenosyl L methionine + Phosphate + Diphosphate in the cytosol. Methionine adenosyltransferase (EC 2.5.1.6), encoded by SAM2 [YDR502C] or SAM1 [YLR180W].
- L_Cysteine + O Succinyl L homoserine → L_Cystathionine + H + Succinate in the cytosol. O-succinylhomoserine lyase (L-cysteine) (EC 2.5.1.48), no gene assigned.

Genes: SAH1, MET17, CYS3, IRC7, STR3, CYS4, SAM4, MHT1, MET2, SAM2, SAM1, STR2, MET6, YML082W

Subsystem: Methionine Metabolism